One subsystem of CD196_heme (qBioTurin/EpiCell_CDifficile), a genome-scale metabolic model of Clostridioides difficile CD196: 168 reactions and 19 genes (part 1 of 2).
The model file names no subsystems; reactions are grouped by the subsystem or pathway that their identifiers have in BiGG, VMH, KEGG or MetaCyc, so a group may be only a fragment of its pathway.

reaction | equation | compartment | EC | gene rule | PMID
1,3-propanediol dehydrogenase, reversible | 3-Hydroxypropanal + H+ + NADH <=> Propane-1,3-diol + NAD+ | cytosol | - | 645462.11.peg.298 | -
14-methyl-hexa-decanoyl-ACP[acyl-carrier-protein] transferase | CoA + 14-methyl-hexa-decanoyl-ACP <=> acyl carrier protein + fa12coa,Anteiso-C17:0 CoA Anteisoheptadecanoyl-CoA | cytosol | - | 645462.11.peg.1091 or 645462.11.peg.1092 | -
2-methylbutanoyl-CoA[acyl-carrier-protein] transferase | 2-methylbutanoyl-CoA(4-) + acyl carrier protein <=> CoA + 2-methylbutanoyl-ACP,2-methylbutyryl-ACP | cytosol | - | 645462.11.peg.1091 or 645462.11.peg.1092 | -
12-methyl-tetra-decanoyl-ACP[acyl-carrier-protein] transferase | CoA + 12-methyl-tetra-decanoyl-ACP <=> acyl carrier protein + fa4coa,Anteiso-C15:0 CoA Anteisopentadecanoyl-CoA | cytosol | - | 645462.11.peg.1091 or 645462.11.peg.1092 | -
2-methylpropionyl-CoA[acyl-carrier-protein] transferase | acyl carrier protein + isobutyryl-CoA(4-) <=> CoA + 2-methylpropionyl-ACP,isobutyryl-ACP | cytosol | - | 645462.11.peg.1091 or 645462.11.peg.1092 | -
14-methyl-pentadecanoyl-ACP[acyl-carrier-protein] transferase | CoA + 14-methyl-pentadecanoyl-ACP <=> acyl carrier protein + fa6coa,Iso-C16:0 CoA Isohexadecanoyl-CoA | cytosol | - | 645462.11.peg.1091 or 645462.11.peg.1092 | -
15-methyl-hexa-decanoyl-ACP[acyl-carrier-protein] transferase | CoA + 15-methyl-hexa-decanoyl-ACP <=> acyl carrier protein + fa11coa, Iso-C17:0 CoA Isoheptadecanoyl-CoA | cytosol | - | 645462.11.peg.1091 or 645462.11.peg.1092 | -
13-methyl-tetra-decanoyl-ACP[acyl-carrier-protein] transferase | CoA + 13-methyl-tetra-decanoyl-ACP <=> acyl carrier protein + fa3coa,Iso-C15:0 CoA Isopentadecanoyl-CoA | cytosol | - | 645462.11.peg.1091 or 645462.11.peg.1092 | -
12-methyl-tridecanoyl-ACP[acyl-carrier-protein] transferase | CoA + 12-methyl-tridecanoyl-ACP <=> acyl carrier protein + fa1coa,Iso-C14:0 CoA Isotetradecanoyl-CoA | cytosol | - | 645462.11.peg.1091 or 645462.11.peg.1092 | -
3-methylbutanoyl-CoA[acyl-carrier-protein] transferase | acyl carrier protein + Isovaleryl-CoA <=> CoA + 3-methylbutanoyl-ACP,isovaleryl-ACP | cytosol | - | 645462.11.peg.1091 or 645462.11.peg.1092 | -
hexadecanoyl-ACP[acyl-carrier-protein] transferase | CoA + Palmitoyl-ACP (n-C16:0ACP) <=> acyl carrier protein + Palmitoyl-CoA (n-C16:0CoA) | cytosol | - | 645462.11.peg.1091 or 645462.11.peg.1092 | -
stearyl-ACP[acyl-carrier-protein] transferase | CoA + Octadecanoyl-ACP (n-C18:0ACP) <=> acyl carrier protein + Stearoyl-CoA (n-C18:0CoA) | cytosol | - | 645462.11.peg.1091 or 645462.11.peg.1092 | -
tetradecanoyl-ACP[acyl-carrier-protein] transferase | CoA + Myristoyl-ACP (n-C14:0ACP) <=> acyl carrier protein + Tetradecanoyl-CoA (n-C14:0CoA) | cytosol | - | 645462.11.peg.1091 or 645462.11.peg.1092 | -
myristoyl-1-acylglycerol-3-phosphate O-acyltransferase | Tetradecanoyl-CoA (n-C14:0CoA) + 1-tetradecanoyl-sn-glycerol 3-phosphate => CoA + 1,2-ditetradecanoyl-sn-glycerol 3-phosphate | cytosol | - | 645462.11.peg.1847 or 645462.11.peg.1743 | -
CDP-diacylglycerol synthetase (n-C14:0) | H+ + 1,2-ditetradecanoyl-sn-glycerol 3-phosphate + CTP => Diphosphate + CDP-1,2-ditetradecanoylglycerol | cytosol | 2.7.7.41 | 645462.11.peg.2124 | -
Phosphatidylglycerol synthase (n-C14:0) | CDP-1,2-ditetradecanoylglycerol + Glycerol 3-phosphate => H+ + CMP + Phosphatidylglycerophosphate (ditetradecanoyl, n-C14:0) | cytosol | - | 645462.11.peg.1249 | -
phosphatidylglycerol phosphate phosphatase (n-C14:0) | H2O + Phosphatidylglycerophosphate (ditetradecanoyl, n-C14:0) => phosphate + Phosphatidylglycerol (ditetradecanoyl, n-C14:0) | cytosol | - | 645462.11.peg.2687 | -
myristoyl-cardiolipin synthase | 2 Phosphatidylglycerol (ditetradecanoyl, n-C14:0) <=> Glycerol + cardiolipin (tetratetradecanoyl, n-C14:0) | cytosol | - | 645462.11.peg.209 or 645462.11.peg.3385 | -
palmitoyl-cardiolipin synthase | 2 Phosphatidylglycerol (dihexadecanoyl, n-C16:0) <=> Glycerol + cardiolipin (tetrahexadecanoyl, n-C16:0) | cytosol | - | 645462.11.peg.209 or 645462.11.peg.3385 | -
stearoyl-cardiolipin synthase | 2 Phosphatidylglycerol (dioctadecanoyl, n-C18:0) <=> Glycerol + cardiolipin (tetraoctadecanoyl, n-C18:0) | cytosol | - | 645462.11.peg.209 or 645462.11.peg.3385 | -
anteisopentadecanoyl-cardiolipin synthase | 2 Phosphatidylglycerol (12-methyl-tetradecanoyl, anteiso-C15) <=> Glycerol + cardiolipin (12-methyl-tetradecanoyl, anteiso-C15) | cytosol | - | 645462.11.peg.209 or 645462.11.peg.3385 | -
anteisoheptadecanoyl-cardiolipin synthase | 2 Phosphatidylglycerol (14-methyl-hexadecanoyl, anteiso-C17) <=> Glycerol + cardiolipin (14-methyl-hexadecanoyl, anteiso-C17) | cytosol | - | 645462.11.peg.209 or 645462.11.peg.3385 | -
isotetradecanoyl-cardiolipin synthase | 2 Phosphatidylglycerol (12-methyltridecanoyl, iso-C14) <=> Glycerol + cardiolipin (12-methyl-tridecanoyl, iso-C14) | cytosol | - | 645462.11.peg.209 or 645462.11.peg.3385 | -
isopentadecanoyl-cardiolipin synthase | 2 Phosphatidylglycerol (13-methyltetradecanoyl, iso-C15) <=> Glycerol + cardiolipin (13-methyl-tetradecanoyl, iso-C15) | cytosol | - | 645462.11.peg.209 or 645462.11.peg.3385 | -
isohexadecanoyl-cardiolipin synthase | 2 Phosphatidylglycerol (14-methylpentadecanoyl, iso-C16) <=> Glycerol + cardiolipin (14-methyl-pentadecanoyl, iso-C16) | cytosol | - | 645462.11.peg.209 or 645462.11.peg.3385 | -
isoheptadecanoyl-cardiolipin synthase | 2 Phosphatidylglycerol (15-methyl-hexadecanoyl, iso-C17) <=> Glycerol + cardiolipin (15-methyl-hexadecanoyl, iso-C17) | cytosol | - | 645462.11.peg.209 or 645462.11.peg.3385 | -
Phosphatidylserine syntase (n-C14:0) | CDP-1,2-ditetradecanoylglycerol + L-serine => H+ + CMP + phosphatidylserine (ditetradecanoyl, n-C14:0) | cytosol | - | - | -
Phosphatidylserine decarboxylase (n-C14:0) | H+ + phosphatidylserine (ditetradecanoyl, n-C14:0) => CO2 + phosphatidylethanolamine (ditetradecanoyl, n-C14:0) | cytosol | - | - | -
stearoyl-1-acylglycerol-3-phosphate O-acyltransferase | Stearoyl-CoA (n-C18:0CoA) + 1-octadecanoyl-sn-glycerol 3-phosphate => CoA + 1,2-dioctadecanoyl-sn-glycerol 3-phosphate | cytosol | - | 645462.11.peg.1847 or 645462.11.peg.1743 | -
CDP-diacylglycerol synthetase (n-C18:0) | H+ + 1,2-dioctadecanoyl-sn-glycerol 3-phosphate + CTP => Diphosphate + CDP-1,2-dioctadecanoylglycerol | cytosol | 2.7.7.41 | 645462.11.peg.2124 | -
Phosphatidylglycerol synthase (n-C18:0) | CDP-1,2-dioctadecanoylglycerol + Glycerol 3-phosphate => H+ + CMP + Phosphatidylglycerophosphate (dioctadecanoyl, n-C18:0) | cytosol | 2.7.8.5 | 645462.11.peg.1249 | -
phosphatidylglycerol phosphate phosphatase (n-C18:0) | H2O + Phosphatidylglycerophosphate (dioctadecanoyl, n-C18:0) => phosphate + Phosphatidylglycerol (dioctadecanoyl, n-C18:0) | cytosol | 3.1.3.27 | 645462.11.peg.2687 | -
Phosphatidylserine syntase (n-C18:0) | CDP-1,2-dioctadecanoylglycerol + L-serine => H+ + CMP + phosphatidylserine (dioctadecanoyl, n-C18:0) | cytosol | 2.7.8.8 | - | -
Phosphatidylserine decarboxylase (n-C18:0) | H+ + phosphatidylserine (dioctadecanoyl, n-C18:0) => CO2 + phosphatidylethanolamine (dioctadecanoyl, n-C18:0) | cytosol | 4.1.1.65 | - | -
Phosphatidate phosphatase (n-C18:0) | H2O + 1,2-dioctadecanoyl-sn-glycerol 3-phosphate => 1,2-Diacyl-sn-glycerol (dioctadecanoyl, n-C18:0) + phosphate | cytosol | - | - | -
diacylglycerol kinase (n-C18:0) | 1,2-Diacyl-sn-glycerol (dioctadecanoyl, n-C18:0) + ATP => H+ + ADP + 1,2-dioctadecanoyl-sn-glycerol 3-phosphate | cytosol | - | 645462.11.peg.2432 | -
palmitoyl-1-acylglycerol-3-phosphate O-acyltransferase | Palmitoyl-CoA (n-C16:0CoA) + 1-hexadecanoyl-sn-glycerol 3-phosphate => CoA + 1,2-dihexadecanoyl-sn-glycerol 3-phosphate | cytosol | - | 645462.11.peg.1847 or 645462.11.peg.1743 | -
CDP-diacylglycerol synthetase (n-C16:0) | H+ + 1,2-dihexadecanoyl-sn-glycerol 3-phosphate + CTP => Diphosphate + CDP-1,2-dihexadecanoylglycerol | cytosol | 2.7.7.41 | 645462.11.peg.2124 | -
Phosphatidylglycerol synthase (n-C16:0) | CDP-1,2-dihexadecanoylglycerol + Glycerol 3-phosphate => H+ + CMP + Phosphatidylglycerophosphate (dihexadecanoyl, n-C16:0) | cytosol | 2.7.8.5 | 645462.11.peg.1249 | -
phosphatidylglycerol phosphate phosphatase (n-C16:0) | H2O + Phosphatidylglycerophosphate (dihexadecanoyl, n-C16:0) => phosphate + Phosphatidylglycerol (dihexadecanoyl, n-C16:0) | cytosol | 3.1.3.27 | 645462.11.peg.2687 | -
Phosphatidylserine syntase (n-C16:0) | CDP-1,2-dihexadecanoylglycerol + L-serine => H+ + CMP + phosphatidylserine (dihexadecanoyl, n-C16:0) | cytosol | 2.7.8.8 | - | -
Phosphatidylserine decarboxylase (n-C16:0) | H+ + phosphatidylserine (dihexadecanoyl, n-C16:0) => CO2 + phosphatidylethanolamine (dihexadecanoyl, n-C16:0) | cytosol | 4.1.1.65 | - | -
isotetradecanoyl-1-acylglycerol-3-phosphate O-acyltransferase | fa1coa,Iso-C14:0 CoA Isotetradecanoyl-CoA + 1-isotetradecanoyl-sn-glycerol 3-phosphate (12-methyl-tridecanoyl, iso-C14) => H+ + CoA + 1,2-diisotetradecanoyl-sn-glycerol 3-phosphate (12-methyl-tridecanoyl, iso-C14) | cytosol | - | 645462.11.peg.1847 or 645462.11.peg.1743 | -
isotetradecanoyl-phosphatidate cytidylyltransferase | H+ + 1,2-diisotetradecanoyl-sn-glycerol 3-phosphate (12-methyl-tridecanoyl, iso-C14) + CTP => Diphosphate + CDP-1,2-diisotetradecanoylglycerol (12-methyl-tridecanoyl, iso-C14) | cytosol | - | 645462.11.peg.2124 | -
isotetradecanoyl-CDPdiacylglycerolsn-glycerol-3-phosphate 3-phosphatidyltransferase | CDP-1,2-diisotetradecanoylglycerol (12-methyl-tridecanoyl, iso-C14) + Glycerol 3-phosphate => H+ + CMP + Phosphatidylglycerophosphate (12-methyltridecanoyl, iso-C14) | cytosol | - | 645462.11.peg.1249 | -
isotetradecanoyl-Phosphatidylglycerophosphate phosphohydrolase | H2O + Phosphatidylglycerophosphate (12-methyltridecanoyl, iso-C14) => phosphate + Phosphatidylglycerol (12-methyltridecanoyl, iso-C14) | cytosol | - | 645462.11.peg.2687 | -
isotetradecanoyl-glycerol-3-phosphate O-acyltransferase | H+ + fa1coa,Iso-C14:0 CoA Isotetradecanoyl-CoA + Glycerol 3-phosphate => CoA + 1-isotetradecanoyl-sn-glycerol 3-phosphate (12-methyl-tridecanoyl, iso-C14) | cytosol | - | 645462.11.peg.2628 and 645462.11.peg.1088 | -
isopentadecanoyl-1-acylglycerol-3-phosphate O-acyltransferase | fa3coa,Iso-C15:0 CoA Isopentadecanoyl-CoA + 1-isopentadecanoyl-sn-glycerol 3-phosphate (13-methyl-tetradecanoyl, iso-C15) => H+ + CoA + 1,2-diisopentadecanoyl-sn-glycerol 3-phosphate (13-methyl-tetradecanoyl, iso-C15) | cytosol | - | 645462.11.peg.1847 or 645462.11.peg.1743 | -
isopentadecanoyl-phosphatidate cytidylyltransferase | H+ + 1,2-diisopentadecanoyl-sn-glycerol 3-phosphate (13-methyl-tetradecanoyl, iso-C15) + CTP => Diphosphate + CDP-1,2-diisopentadecanoylglycerol (13-methyl-tetradecanoyl, iso-C15) | cytosol | - | 645462.11.peg.2124 | -
isopentadecanoyl-CDPdiacylglycerolsn-glycerol-3-phosphate 3-phosphatidyltransferase | CDP-1,2-diisopentadecanoylglycerol (13-methyl-tetradecanoyl, iso-C15) + Glycerol 3-phosphate => H+ + CMP + Phosphatidylglycerophosphate (13-methyltetradecanoyl, iso-C15) | cytosol | - | 645462.11.peg.1249 | -
isopentadecanoyl-Phosphatidylglycerophosphate phosphohydrolase | H2O + Phosphatidylglycerophosphate (13-methyltetradecanoyl, iso-C15) => phosphate + Phosphatidylglycerol (13-methyltetradecanoyl, iso-C15) | cytosol | - | 645462.11.peg.2687 | -
isopentadecanoyl-glycerol-3-phosphate O-acyltransferase | H+ + fa3coa,Iso-C15:0 CoA Isopentadecanoyl-CoA + Glycerol 3-phosphate => CoA + 1-isopentadecanoyl-sn-glycerol 3-phosphate (13-methyl-tetradecanoyl, iso-C15) | cytosol | - | 645462.11.peg.2628 and 645462.11.peg.1088 | -
isoheptadecanoyl-1-acylglycerol-3-phosphate O-acyltransferase | fa11coa, Iso-C17:0 CoA Isoheptadecanoyl-CoA + 1-isoheptadecanoyl-sn-glycerol 3-phosphate (15-methyl-hexadecanoyl, iso-C17) => CoA + 1,2-diisoheptadecanoyl-sn-glycerol 3-phosphate (15-methyl-hexadecanoyl, iso-C17) | cytosol | - | 645462.11.peg.1847 or 645462.11.peg.1743 | -
isoheptadecanoyl-phosphatidate cytidylyltransferase | H+ + 1,2-diisoheptadecanoyl-sn-glycerol 3-phosphate (15-methyl-hexadecanoyl, iso-C17) + CTP => Diphosphate + CDP-1,2-diisoheptadecanoylglycerol (15-methyl-hexadecanoyl, iso-C17) | cytosol | - | 645462.11.peg.2124 | -
isoheptadecanoyl-CDPdiacylglycerolsn-glycerol-3-phosphate 3-phosphatidyltransferase | CDP-1,2-diisoheptadecanoylglycerol (15-methyl-hexadecanoyl, iso-C17) + Glycerol 3-phosphate => H+ + CMP + Phosphatidylglycerophosphate (15-methyl-hexadecanoyl, iso-C17) | cytosol | - | 645462.11.peg.1249 | -
isoheptadecanoyl-Phosphatidylglycerophosphate phosphohydrolase | H2O + Phosphatidylglycerophosphate (15-methyl-hexadecanoyl, iso-C17) => phosphate + Phosphatidylglycerol (15-methyl-hexadecanoyl, iso-C17) | cytosol | - | 645462.11.peg.2687 | -
isoheptadecanoyl-CDPdiacylglycerol-serine O-phosphatidyltransferase | CDP-1,2-diisoheptadecanoylglycerol (15-methyl-hexadecanoyl, iso-C17) + L-serine => H+ + CMP + Phosphatidylserine (15-methyl-hexadecanoyl, iso-C17) | cytosol | - | - | -
isoheptadecanoyl-phosphatidylserine decarboxylase | H+ + Phosphatidylserine (15-methyl-hexadecanoyl, iso-C17) => CO2 + Phosphatidylethanolamine (15-methyl-hexadecanoyl, iso-C17) | cytosol | - | - | -
isoheptadecanoyl-phosphatidic acid phosphatase | H2O + 1,2-diisoheptadecanoyl-sn-glycerol 3-phosphate (15-methyl-hexadecanoyl, iso-C17) => phosphate + 1,2-Diisoheptadecanoyl-sn-glycerol | cytosol | - | - | -
isoheptadecanoyl-Diacylglycerol kinase | ATP + 1,2-Diisoheptadecanoyl-sn-glycerol => H+ + ADP + 1,2-diisoheptadecanoyl-sn-glycerol 3-phosphate (15-methyl-hexadecanoyl, iso-C17) | cytosol | - | 645462.11.peg.2432 | -
isoheptadecanoyl-glycerol-3-phosphate O-acyltransferase | fa11coa, Iso-C17:0 CoA Isoheptadecanoyl-CoA + Glycerol 3-phosphate => CoA + 1-isoheptadecanoyl-sn-glycerol 3-phosphate (15-methyl-hexadecanoyl, iso-C17) | cytosol | - | 645462.11.peg.2628 and 645462.11.peg.1088 | -
isohexadecanoyl-1-acylglycerol-3-phosphate O-acyltransferase | fa6coa,Iso-C16:0 CoA Isohexadecanoyl-CoA + 1-isohexadecanoyl-sn-glycerol 3-phosphate (14-methyl-pentadecanoyl, iso-C16) => H+ + CoA + 1,2-diisohexadecanoyl-sn-glycerol 3-phosphate (14-methyl-pentadecanoyl, iso-C16) | cytosol | - | 645462.11.peg.1847 or 645462.11.peg.1743 | -
isohexadecanoyl-phosphatidate cytidylyltransferase | H+ + 1,2-diisohexadecanoyl-sn-glycerol 3-phosphate (14-methyl-pentadecanoyl, iso-C16) + CTP => Diphosphate + CDP-1,2-diisohexadecanoylglycerol (14-methyl-pentadecanoyl, iso-C16) | cytosol | - | 645462.11.peg.2124 | -
isohexadecanoyl-CDPdiacylglycerolsn-glycerol-3-phosphate 3-phosphatidyltransferase | CDP-1,2-diisohexadecanoylglycerol (14-methyl-pentadecanoyl, iso-C16) + Glycerol 3-phosphate => H+ + CMP + Phosphatidylglycerophosphate (14-methylpentadecanoyl, iso-C16) | cytosol | - | 645462.11.peg.1249 | -
isohexadecanoyl-Phosphatidylglycerophosphate phosphohydrolase | H2O + Phosphatidylglycerophosphate (14-methylpentadecanoyl, iso-C16) => phosphate + Phosphatidylglycerol (14-methylpentadecanoyl, iso-C16) | cytosol | - | 645462.11.peg.2687 | -
isohexadecanoyl-glycerol-3-phosphate O-acyltransferase | H+ + fa6coa,Iso-C16:0 CoA Isohexadecanoyl-CoA + Glycerol 3-phosphate => CoA + 1-isohexadecanoyl-sn-glycerol 3-phosphate (14-methyl-pentadecanoyl, iso-C16) | cytosol | - | 645462.11.peg.2628 and 645462.11.peg.1088 | -
anteisopentadecanoyl-1-acylglycerol-3-phosphate O-acyltransferase | 1-anteisopentadecanoyl-sn-glycerol 3-phosphate (12-methyl-tetradecanoyl, anteiso-C15) + fa4coa,Anteiso-C15:0 CoA Anteisopentadecanoyl-CoA => H+ + CoA + 1,2-dianteisopentadecanoyl-sn-glycerol 3-phosphate (12-methyl-tetradecanoyl, anteiso-C15) | cytosol | - | 645462.11.peg.1847 or 645462.11.peg.1743 | -
anteisopentadecanoyl-phosphatidate cytidylyltransferase | H+ + 1,2-dianteisopentadecanoyl-sn-glycerol 3-phosphate (12-methyl-tetradecanoyl, anteiso-C15) + CTP => Diphosphate + CDP-1,2-dianteisopentadecanoylglycerol (12-methyl-tetradecanoyl, anteiso-C15) | cytosol | - | 645462.11.peg.2124 | -
anteisopentadecanoyl-CDPdiacylglycerolsn-glycerol-3-phosphate 3-phosphatidyltransferase | CDP-1,2-dianteisopentadecanoylglycerol (12-methyl-tetradecanoyl, anteiso-C15) + Glycerol 3-phosphate => H+ + CMP + Phosphatidylglycerophosphate (12-methyl-tetradecanoyl, anteiso-C15) | cytosol | - | 645462.11.peg.1249 | -
anteisopentadecanoyl-Phosphatidylglycerophosphate phosphohydrolase | H2O + Phosphatidylglycerophosphate (12-methyl-tetradecanoyl, anteiso-C15) => phosphate + Phosphatidylglycerol (12-methyl-tetradecanoyl, anteiso-C15) | cytosol | - | 645462.11.peg.2687 | -
anteisopentadecanoyl-glycerol-3-phosphate O-acyltransferase | H+ + fa4coa,Anteiso-C15:0 CoA Anteisopentadecanoyl-CoA + Glycerol 3-phosphate => CoA + 1-anteisopentadecanoyl-sn-glycerol 3-phosphate (12-methyl-tetradecanoyl, anteiso-C15) | cytosol | - | 645462.11.peg.2628 and 645462.11.peg.1088 | -
anteisoheptadecanoyl-1-acylglycerol-3-phosphate O-acyltransferase | 1-anteisoheptadecanoyl-sn-glycerol 3-phosphate (14-methyl-hexadecanoyl, anteiso-C17) + fa12coa,Anteiso-C17:0 CoA Anteisoheptadecanoyl-CoA => CoA + 1,2-dianteisoheptadecanoyl-sn-glycerol 3-phosphate (14-methyl-hexadecanoyl, anteiso-C17) | cytosol | - | 645462.11.peg.1847 or 645462.11.peg.1743 | -
anteisoheptadecanoyl-phosphatidate cytidylyltransferase | H+ + 1,2-dianteisoheptadecanoyl-sn-glycerol 3-phosphate (14-methyl-hexadecanoyl, anteiso-C17) + CTP => Diphosphate + CDP-1,2-dianteisoheptadecanoylglycerol (14-methyl-hexadecanoyl, anteiso-C17) | cytosol | - | 645462.11.peg.2124 | -
anteisoheptadecanoyl-CDPdiacylglycerolsn-glycerol-3-phosphate 3-phosphatidyltransferase | CDP-1,2-dianteisoheptadecanoylglycerol (14-methyl-hexadecanoyl, anteiso-C17) + Glycerol 3-phosphate => H+ + CMP + Phosphatidylglycerophosphate (14-methyl-hexadecanoyl, anteiso-C17) | cytosol | - | 645462.11.peg.1249 | -
anteisoheptadecanoyl-Phosphatidylglycerophosphate phosphohydrolase | H2O + Phosphatidylglycerophosphate (14-methyl-hexadecanoyl, anteiso-C17) => phosphate + Phosphatidylglycerol (14-methyl-hexadecanoyl, anteiso-C17) | cytosol | - | 645462.11.peg.2687 | -
anteisoheptadecanoyl-CDPdiacylglycerol-serine O-phosphatidyltransferase | CDP-1,2-dianteisoheptadecanoylglycerol (14-methyl-hexadecanoyl, anteiso-C17) + L-serine => H+ + CMP + Phosphatidylserine (14-methyl-hexadecanoyl, anteiso-C17) | cytosol | - | - | -
anteisoheptadecanoyl-phosphatidylserine decarboxylase | H+ + Phosphatidylserine (14-methyl-hexadecanoyl, anteiso-C17) => CO2 + Phosphatidylethanolamine (14-methyl-hexadecanoyl, anteiso-C17) | cytosol | - | - | -
anteisoheptadecanoyl-phosphatidic acid phosphatase | H2O + 1,2-dianteisoheptadecanoyl-sn-glycerol 3-phosphate (14-methyl-hexadecanoyl, anteiso-C17) => phosphate + 1,2-Dianteisoheptadecanoyl-sn-glycerol | cytosol | - | - | -
anteisoheptadecanoyl-UDP-glucosyltransferase (monoglucosyl) | UDPglucose + 1,2-Dianteisoheptadecanoyl-sn-glycerol <=> H+ + UDP + Monoglucosyl-1,2 dianteisoheptadecanoylglycerol | cytosol | - | 645462.11.peg.2723 | -
anteisoheptadecanoyl-UDP-glucosyltransferase (diglucosyl) | UDPglucose + Monoglucosyl-1,2 dianteisoheptadecanoylglycerol <=> H+ + UDP + Diglucosyl-1,2 dianteisoheptadecanoylglycerol | cytosol | - | 645462.11.peg.2723 | -
anteisoheptadecanoyl-Diacylglycerol kinase | ATP + 1,2-Dianteisoheptadecanoyl-sn-glycerol => H+ + ADP + 1,2-dianteisoheptadecanoyl-sn-glycerol 3-phosphate (14-methyl-hexadecanoyl, anteiso-C17) | cytosol | - | 645462.11.peg.2432 | -
anteisoheptadecanoyl-glycerol-3-phosphate O-acyltransferase | fa12coa,Anteiso-C17:0 CoA Anteisoheptadecanoyl-CoA + Glycerol 3-phosphate => CoA + 1-anteisoheptadecanoyl-sn-glycerol 3-phosphate (14-methyl-hexadecanoyl, anteiso-C17) | cytosol | - | 645462.11.peg.2628 and 645462.11.peg.1088 | -
anteisopentadecanoyl-UDP-glucosyltransferase (monoglucosyl) | UDPglucose + 1,2-Dianteisopentadecanoyl-sn-glycerol <=> H+ + UDP + Monoglucosyl-1,2 dianteisopentadecanoylglycerol | cytosol | - | 645462.11.peg.2723 | -

Subsystem: Glycerophospholipid metabolism